pentose phosphate pathway (non-oxidative branch) in an organism or community that the file does not name
Subsystem of SRR22360833_bin.5 (ParkinsonLab/Chicken_microbiome), a genome-scale metabolic model of an organism or community that the file does not name. It holds 9 reactions and 1 gene.
The model file names no subsystems; reactions are grouped by the subsystem or pathway that their identifiers have in BiGG, VMH, KEGG or MetaCyc, so a group may be only a fragment of its pathway.

1. D-Fructose 6-phosphate:D-glyceraldehyde-3-phosphate glycolaldehyde transferase, EC 2.2.1.1
   D-fructose-6-phosphate + Glyceraldehyde3-phosphate <-> D-Xylulose5-phosphate + D-Erythrose4-phosphate  (cytosol)
   Genes: k141_51391_1217_3163

2. Sedoheptulose-7-phosphate:D-glyceraldehyde-3-phosphate glycolaldehyde transferase, EC 2.2.1.1
   Glyceraldehyde3-phosphate + Sedoheptulose7-phosphate <-> D-Xylulose5-phosphate + ribose-5-phosphate  (cytosol)
   Genes: k141_51391_1217_3163

3. sedoheptulose-7-phosphate:D-glyceraldehyde-3-phosphate glycolaldehydetransferase, EC 2.2.1.1
   ribose-5-phosphate + Aminofructose 6-phosphate <-> Sedoheptulose7-phosphate + Iminoerythrose 4-phosphate  (cytosol)
   Genes: k141_51391_1217_3163

4. D-Sedoheptulose-7-phosphate:thiamin diphosphate glycolaldehydetransferase, EC 2.2.1.1
   Sedoheptulose7-phosphate + TPP <-> ribose-5-phosphate + 2-(1,2-Dihydroxyethyl)-TPP  (cytosol)
   Genes: k141_51391_1217_3163

5. D-xylulose-5-phosphate:thiamin diphosphate glycolaldehydetransferase, EC 2.2.1.1
   D-Xylulose5-phosphate + TPP <-> Glyceraldehyde3-phosphate + 2-(1,2-Dihydroxyethyl)-TPP  (cytosol)
   Genes: k141_51391_1217_3163

6. Sedoheptulose-7-phosphate:D-glyceraldehyde-3-phosphate glycolaldehyde transferase, EC 2.2.1.1
   Glyceraldehyde3-phosphate + Sedoheptulose7-phosphate <-> D-Xylulose5-phosphate + alpha-D-Ribose 5-phosphate  (cytosol)
   Genes: k141_51391_1217_3163

7. beta-D-Fructose 6-phosphate:D-glyceraldehyde-3-phosphate glycolaldehyde transferase, EC 2.2.1.1
   Glyceraldehyde3-phosphate + 6-O-phosphonato-beta-D-fructofuranose <-> D-Xylulose5-phosphate + D-Erythrose4-phosphate  (cytosol)
   Genes: k141_51391_1217_3163

8. sedoheptulose-7-phosphate:D-glyceraldehyde-3-phosphate glycolaldehydetransferase, EC 2.2.1.1
   Aminofructose 6-phosphate + alpha-D-Ribose 5-phosphate <-> Sedoheptulose7-phosphate + Iminoerythrose 4-phosphate  (cytosol)
   Genes: k141_51391_1217_3163

9. D-Sedoheptulose-7-phosphate:thiamin diphosphate glycolaldehydetransferase, EC 2.2.1.1
   Sedoheptulose7-phosphate + TPP <-> 2-(1,2-Dihydroxyethyl)-TPP + alpha-D-Ribose 5-phosphate  (cytosol)
   Genes: k141_51391_1217_3163